Amino sugar and nucleotide sugar metabolism - Cutibacterium acnes C1
KEGG pathway pacc00520
Organism: Cutibacterium acnes C1 (Prokaryotes > Bacteria > Actinomycetota > Cutibacterium)
The steps and any description are KEGG's general ones. This genome's genes are matched to them by orthology.
Class: Metabolism > Glycan biosynthesis and metabolism

UDP-MurNAc biosynthesis, Fru-6P => UDP-MurNAc (module M00995, complete in this genome)
Step 1: D-Fructose 6-phosphate => D-Glucosamine 6-phosphate. L-Glutamine + D-Fructose 6-phosphate <=> L-Glutamate + D-Glucosamine 6-phosphate (R00768, EC 2.6.1.16). Catalysed by glutamine---fructose-6-phosphate transaminase (isomerizing): PAC1_09215.
Step 2: D-Glucosamine 6-phosphate <=> alpha-D-Glucosamine 1-phosphate. alpha-D-Glucosamine 1-phosphate <=> D-Glucosamine 6-phosphate (R02060, EC 5.4.2.10). Catalysed by phosphoglucosamine mutase: PAC1_09245.
Step 3: alpha-D-Glucosamine 1-phosphate => N-Acetyl-alpha-D-glucosamine 1-phosphate. Acetyl-CoA + alpha-D-Glucosamine 1-phosphate <=> CoA + N-Acetyl-alpha-D-glucosamine 1-phosphate (R05332, EC 2.3.1.157). Catalysed by bifunctional UDP-N-acetylglucosamine pyrophosphorylase / glucosamine-1-phosphate N-acetyltransferase: PAC1_02745.
Step 4: N-Acetyl-alpha-D-glucosamine 1-phosphate => UDP-N-acetyl-alpha-D-glucosamine. UTP + N-Acetyl-alpha-D-glucosamine 1-phosphate <=> Diphosphate + UDP-N-acetyl-alpha-D-glucosamine (R00416, EC 2.7.7.23). Catalysed by UDP-N-acetylglucosamine/UDP-N-acetylgalactosamine diphosphorylase: PAC1_04870; bifunctional UDP-N-acetylglucosamine pyrophosphorylase / glucosamine-1-phosphate N-acetyltransferase: PAC1_02745.
Step 5: UDP-N-acetyl-alpha-D-glucosamine => UDP-N-acetyl-3-(1-carboxyvinyl)-D-glucosamine. Phosphoenolpyruvate + UDP-N-acetyl-alpha-D-glucosamine <=> UDP-N-acetyl-3-(1-carboxyvinyl)-D-glucosamine + Orthophosphate (R00660, EC 2.5.1.7). Catalysed by UDP-N-acetylglucosamine 1-carboxyvinyltransferase: PAC1_06400.
Step 6: UDP-N-acetyl-3-(1-carboxyvinyl)-D-glucosamine => UDP-N-acetylmuramate. UDP-N-acetylmuramate + NAD+ <=> UDP-N-acetyl-3-(1-carboxyvinyl)-D-glucosamine + NADH + H+ (R03191, EC 1.3.1.98). Catalysed by UDP-N-acetylmuramate dehydrogenase: murB (PAC1_09675). Alternatively: UDP-N-acetylmuramate + NADP+ <=> UDP-N-acetyl-3-(1-carboxyvinyl)-D-glucosamine + NADPH + H+ (R03192, EC 1.3.1.98). Catalysed by UDP-N-acetylmuramate dehydrogenase: murB.

UDP-Glc biosynthesis, Glc => UDP-Glc (module M00549, complete in this genome)
Step 1: alpha-D-Glucose => alpha-D-Glucose 6-phosphate. ATP + alpha-D-Glucose <=> ADP + alpha-D-Glucose 6-phosphate (R01786, EC 2.7.1.2). Catalysed by glucokinase: PAC1_03755. Alternatively: Polyphosphate + alpha-D-Glucose <=> Polyphosphate + alpha-D-Glucose 6-phosphate (R02189, EC 2.7.1.63). Catalysed by polyphosphate glucokinase: PAC1_10795.
Step 2: alpha-D-Glucose 6-phosphate <=> D-Glucose 1-phosphate. D-Glucose 1-phosphate <=> alpha-D-Glucose 6-phosphate (R00959, EC 5.4.2.2). Catalysed by phosphoglucomutase: PAC1_05790.
Step 3: D-Glucose 1-phosphate <=> UDP-glucose. UTP + D-Glucose 1-phosphate <=> Diphosphate + UDP-glucose (R00289, EC 2.7.7.9). Catalysed by UTP--glucose-1-phosphate uridylyltransferase: PAC1_02510.

GDP-Man biosynthesis, Fru-6P => GDP-Man (module M01000, complete in this genome)
Step 1: D-Fructose 6-phosphate <=> D-Mannose 6-phosphate. D-Mannose 6-phosphate <=> D-Fructose 6-phosphate (R00772, EC 5.3.1.8). Catalysed by mannose-6-phosphate isomerase: PAC1_00045, PAC1_02300.
Step 2: D-Mannose 6-phosphate <=> D-Mannose 1-phosphate (R01818, EC 5.4.2.8). Catalysed by phosphomannomutase: PAC1_08865.
Step 3: D-Mannose 1-phosphate <=> GDP-mannose. GTP + D-Mannose 1-phosphate <=> Diphosphate + GDP-mannose (R00885, EC 2.7.7.13). Catalysed by mannose-1-phosphate guanylyltransferase: PAC1_08725.

Further reactions
  N-Acetyl-alpha-D-galactosamine 1-phosphate <=> UDP-N-acetyl-D-galactosamine. UTP + N-Acetyl-alpha-D-galactosamine 1-phosphate <=> Diphosphate + UDP-N-acetyl-D-galactosamine (R10183, EC 2.7.7.83). Catalysed by UDP-N-acetylglucosamine/UDP-N-acetylgalactosamine diphosphorylase: PAC1_04870.
  UDP-glucose => UDP-glucuronate. UDP-glucose + H2O + 2 NAD+ <=> UDP-glucuronate + 2 NADH + 2 H+ (R00286, EC 1.1.1.22). Catalysed by UDPglucose 6-dehydrogenase: PAC1_03075.
  alpha-D-Galactose => alpha-D-Galactose 1-phosphate. ATP + alpha-D-Galactose <=> ADP + alpha-D-Galactose 1-phosphate (R01092, EC 2.7.1.6). Catalysed by galactokinase: PAC1_11160, PAC1_11665.
  UDP-glucose <=> UDP-alpha-D-galactose (R00291, EC 5.1.3.2). Catalysed by UDP-glucose 4-epimerase: PAC1_00335.
  D-Glucosamine 6-phosphate => D-Fructose 6-phosphate. D-Glucosamine 6-phosphate + H2O <=> D-Fructose 6-phosphate + Ammonia (R00765, EC 3.5.99.6). Catalysed by glucosamine-6-phosphate deaminase: nagB (PAC1_02445).
  UDP-N-acetyl-alpha-D-glucosamine <=> UDP-N-acetyl-D-mannosamine (R00420, EC 5.1.3.14). Catalysed by UDP-N-acetylglucosamine 2-epimerase (non-hydrolysing): PAC1_00800.
  N-Acetyl-D-mannosamine 6-phosphate <=> N-Acetyl-D-glucosamine 6-phosphate. N-Acetyl-D-glucosamine 6-phosphate <=> N-Acetyl-D-mannosamine 6-phosphate (R02087, EC 5.1.3.9). Catalysed by N-acylglucosamine-6-phosphate 2-epimerase: PAC1_10200.
  N-Acetyl-D-glucosamine 6-phosphate => D-Glucosamine 6-phosphate. N-Acetyl-D-glucosamine 6-phosphate + H2O <=> D-Glucosamine 6-phosphate + Acetate (R02059, EC 3.5.1.25). Catalysed by N-acetylglucosamine-6-phosphate deacetylase: PAC1_02485.
  N-Acetyl-D-glucosamine => N-Acetyl-D-glucosamine 6-phosphate. Protein N(pi)-phospho-L-histidine + N-Acetyl-D-glucosamine <=> Protein histidine + N-Acetyl-D-glucosamine 6-phosphate (R05199, EC 2.7.1.193). Catalysed by sugar PTS system EIIA component: PAC1_01535, PAC1_03525; N-acetylglucosamine PTS system EIICBA or EIICB component: PAC1_03505.
  D-Glucosamine => D-Glucosamine 6-phosphate. ATP + D-Glucosamine <=> ADP + D-Glucosamine 6-phosphate (R01961, EC 2.7.1.8). Catalysed by glucosamine kinase: PAC1_05985.
  Chitobiose => N-Acetyl-D-glucosamine. Chitobiose + H2O <=> 2 N-Acetyl-D-glucosamine (R00022, EC 3.2.1.52). Catalysed by beta-N-acetylhexosaminidase: PAC1_08480, PAC1_11010; hexosaminidase: PAC1_00320.
  N-Acetylmuramic acid 6-phosphate <=> N-Acetyl-D-glucosamine 6-phosphate. (R)-Lactate + N-Acetyl-D-glucosamine 6-phosphate <=> N-Acetylmuramic acid 6-phosphate + H2O (R08555, EC 4.2.1.126). Catalysed by N-acetylmuramic acid 6-phosphate etherase: murQ (PAC1_05970).
  N-Acetylmuramate => N-Acetylmuramic acid 6-phosphate. N-Acetylmuramate + Protein N(pi)-phospho-L-histidine <=> N-Acetylmuramic acid 6-phosphate + Protein histidine (R08559, EC 2.7.1.192). Catalysed by sugar PTS system EIIA component: PAC1_01535, PAC1_03525.
  alpha-D-Glucose 6-phosphate <=> beta-D-Fructose 6-phosphate (R02740, EC 5.3.1.9). Catalysed by glucose-6-phosphate isomerase: pgi (PAC1_10845).
  alpha-D-Glucose 6-phosphate <=> D-Fructose 6-phosphate (R13199, EC 5.3.1.9). Catalysed by glucose-6-phosphate isomerase: pgi.
  D-Glucose 1-phosphate <=> ADP-glucose. ATP + D-Glucose 1-phosphate <=> Diphosphate + ADP-glucose (R00948, EC 2.7.7.27). Catalysed by glucose-1-phosphate adenylyltransferase: glgC (PAC1_03330).
  D-Glucose 1-phosphate => dTDP-glucose. dTTP + D-Glucose 1-phosphate <=> Diphosphate + dTDP-glucose (R02328, EC 2.7.7.24). Catalysed by glucose-1-phosphate thymidylyltransferase: PAC1_11670.
  Arabinan => L-Arabinose. Arabinan + H2O <=> Arabinan + L-Arabinose (R01762, EC 3.2.1.55). Catalysed by alpha-L-arabinofuranosidase: PAC1_11765.
  D-Glucose => alpha-D-Glucose 6-phosphate. Protein N(pi)-phospho-L-histidine + D-Glucose <=> Protein histidine + alpha-D-Glucose 6-phosphate (R02738, EC 2.7.1.199). Catalysed by sugar PTS system EIIA component: PAC1_01535, PAC1_03525; glucose PTS system EIICB or EIICBA component: PAC1_01540.

Modules complete in this genome
  UDP-Glc biosynthesis, Glc => UDP-Glc (M00549)
  UDP-GlcNAc biosynthesis, prokaryotes, Fru-6P => UDP-GlcNAc (M00909)
  UDP-MurNAc biosynthesis, Fru-6P => UDP-MurNAc (M00995)
  GDP-Man biosynthesis, Fru-6P => GDP-Man (M01000)
